Fatty Acid Degradation in [Eubacterium] sp. Marseille-P5640 (metagenomic species pangenome msp_0479)
Subsystem of Gut microbiome atlas model msp_0479, a genome-scale metabolic model of [Eubacterium] sp. Marseille-P5640 (metagenomic species pangenome msp_0479). It holds 11 reactions.
The model file names no subsystems; reactions are grouped by the subsystem or pathway that their identifiers have in BiGG, VMH, KEGG or MetaCyc, so a group may be only a fragment of its pathway.

- CoA + Acetoacetyl-CoA -> 2 Acetyl-CoA in the cytosol. Acetyl-CoA:acetyl-CoA C-acetyltransferase (EC 2.3.1.16, 2.3.1.9), no gene assigned.
- FADH2 + (2E)-Hexadecenoyl-CoA -> FAD + Palmitoyl-CoA in the cytosol. Palmitoyl-CoA:oxygen 2-oxidoreductase (EC 1.3.3.6, 1.3.99.3, 1.3.99.13, 1.3.99.-), no gene assigned.
- (S)-3-Hydroxybutyryl-CoA <-> H2O + Crotonyl-CoA in the cytosol. (S)-3-Hydroxybutanoyl-CoA hydro-lyase (EC 4.2.1.17), no gene assigned.
- Crotonyl-CoA + FADH2 -> FAD + Butyryl-CoA in the cytosol. Butanoyl-CoA:oxygen 2-oxidoreductase (EC 1.3.3.6, 1.3.99.2, 1.3.99.3, 1.3.99.-), no gene assigned.
- FADH2 + (2E)-Octenoyl-CoA -> FAD + Octanoyl-CoA in the cytosol. Octanoyl-CoA:oxygen 2-oxidoreductase (EC 1.3.3.6, 1.3.99.3, 1.3.99.13, 1.3.99.-), no gene assigned.
- FADH2 + (2E)-Dodecenoyl-CoA -> FAD + Lauroyl-CoA in the cytosol. Lauroyl-CoA:(acceptor) 2,3-oxidoreductase (EC 1.3.3.6, 1.3.99.3, 1.3.99.13, 1.3.99.-), no gene assigned.
- FADH2 + (2E)-Tetradecenoyl-CoA -> FAD + Myristoyl-CoA in the cytosol. Tetradecanoyl-CoA:(acceptor) 2,3-oxidoreductase (EC 1.3.3.6, 1.3.99.3, 1.3.99.13, 1.3.99.-), no gene assigned.
- FADH2 + (2E)-Hexenoyl-CoA -> FAD + Hexanoyl-CoA in the cytosol. Hexanoyl-CoA:(acceptor) 2,3-oxidoreductase (EC 1.3.3.6, 1.3.99.2, 1.3.99.3, 1.3.99.13, 1.3.99.-), no gene assigned.
- FADH2 + (2E)-Decenoyl-CoA -> FAD + Decanoyl-CoA in the cytosol. Decanoyl-CoA:(acceptor) 2,3-oxidoreductase (EC 1.3.3.6, 1.3.99.3, 1.3.99.13, 1.3.99.-), no gene assigned.
- NADH + H+ + RCHO -> NAD + 1-Alcohol in the cytosol. primary_alcohol:NAD+ oxidoreductase (EC 1.1.1.1, 1.1.1.71), no gene assigned.
- NAD + Reduced rubredoxin <-> NADH + H+ + Oxidized rubredoxin in the cytosol. Rubredoxin:NAD+ oxidoreductase (EC 1.18.1.1, 1.18.1.4), no gene assigned.